One subsystem of GCF_964252455.1 (pascalaldo/bigg_models_data), a genome-scale metabolic model of an organism or community that the file does not name: 3 reactions and 5 genes.
The model file names no subsystems; reactions are grouped by the subsystem or pathway that their identifiers have in BiGG, VMH, KEGG or MetaCyc, so a group may be only a fragment of its pathway.

1. Deamino-NAD+ nucleotidohydrolase, EC 3.6.1.22, 3.6.1.9
   Deamino-NAD+ + H2O -> AMP + 2 H+ + Nicotinate D-ribonucleotide  (cytosol)
   Genes: CLOINNGCF_964252455_06355

2. Nicotinate-mononucleotide adenylyltransferase, EC 6.3.5.1
   ATP + Deamino-NAD+ + L-Glutamine + H2O -> AMP + L-Glutamate + H+ + NAD+ + Diphosphate  (cytosol)
   Genes: CLOINNGCF_964252455_13035 or CLOINNGCF_964252455_13270

3. Purine nucleoside phosphorylase, EC 2.4.2.1
   Phosphate + N Ribosylnicotinamide <-> H+ + Nicotinamide + Alpha-D-Ribose 1-phosphate  (cytosol)
   Genes: CLOINNGCF_964252455_17100 or CLOINNGCF_964252455_18420

Genes: CLOINNGCF_964252455_06355, CLOINNGCF_964252455_13035, CLOINNGCF_964252455_13270, CLOINNGCF_964252455_17100, CLOINNGCF_964252455_18420

Subsystem: NAD Metabolism